tRNA Charging in Escherichia coli str. K-12 substr. MG1655
Subsystem of edd-s34l368t13-arcA-1L (JBEI/edd), a genome-scale metabolic model of Escherichia coli str. K-12 substr. MG1655. It holds 22 reactions and 24 genes.

reaction | equation | compartment | EC | gene rule | PMID
Alanyl-tRNA synthetase | L-Alanine + ATP + tRNA(Ala) → L-Alanyl-tRNA(Ala) + AMP + Diphosphate | cytoplasm | 6.1.1.7 | alaS | -
Arginyl-tRNA synthetase | L-Arginine + ATP + tRNA(Arg) → AMP + L-Arginyl-tRNA(Arg) + Diphosphate | cytoplasm | 6.1.1.19 | argS | -
Asparaginyl-tRNA synthetase | L-Asparagine + ATP + tRNA(Asn) → AMP + L-Asparaginyl-tRNA(Asn) + Diphosphate | cytoplasm | 6.1.1.22 | asnS | -
Aspartyl-tRNA synthetase | L-Aspartate + ATP + tRNA(Asp) → AMP + L-Aspartyl-tRNA(Asp) + Diphosphate | cytoplasm | 6.1.1.12 | aspS | -
Cysteinyl-tRNA synthetase | ATP + L-Cysteine + tRNA(Cys) → AMP + L-Cysteinyl-tRNA(Cys) + Diphosphate | cytoplasm | 6.1.1.16 | cysS | -
Glutaminyl-tRNA synthetase | ATP + L-Glutamine + tRNA(Gln) → AMP + L-Glutaminyl-tRNA(Gln) + Diphosphate | cytoplasm | 6.1.1.18 | glnS | -
Glycyl-tRNA synthetase | ATP + Glycine + tRNA(Gly) → AMP + Glycyl-tRNA(Gly) + Diphosphate | cytoplasm | 6.1.1.14 | glyS and glyQ | -
Histidyl-tRNA synthetase | ATP + L-Histidine + tRNA(His) → AMP + L-Histidyl-tRNA(His) + Diphosphate | cytoplasm | 6.1.1.21 | hisS | -
Isoleucyl-tRNA synthetase | ATP + L-Isoleucine + tRNA(Ile) → AMP + L-Isoleucyl-tRNA(Ile) + Diphosphate | cytoplasm | 6.1.1.5 | ileS | -
Leucyl-tRNA synthetase | ATP + L-Leucine + tRNA(Leu) → AMP + L-Leucyl-tRNA(Leu) + Diphosphate | cytoplasm | 6.1.1.4 | leuS | -
Lysyl-tRNA synthetase | ATP + L-Lysine + tRNA(Lys) → AMP + L-Lysine-tRNA (Lys) + Diphosphate | cytoplasm | 6.1.1.6 | lysU or lysS | -
Methionyl-tRNA synthetase | ATP + L-Methionine + tRNA(Met) → AMP + L-Methionyl-tRNA (Met) + Diphosphate | cytoplasm | 6.1.1.10 | metG | -
Methionyl-tRNA formyltransferase | 10-Formyltetrahydrofolate + L-Methionyl-tRNA (Met) → N-Formylmethionyl-tRNA + H+ + 5,6,7,8-Tetrahydrofolate | cytoplasm | 2.1.2.9 | fmt | -
Phenylalanyl-tRNA synthetase | ATP + L-Phenylalanine + tRNA(Phe) → AMP + L-Phenylalanyl-tRNA(Phe) + Diphosphate | cytoplasm | 6.1.1.20 | pheT and pheS | -
Prolyl-tRNA synthetase | ATP + L-Proline + tRNA(Pro) → AMP + Diphosphate + L-Prolyl-tRNA(Pro) | cytoplasm | 6.1.1.15 | proS | -
Seryl-tRNA synthetase | ATP + L-Serine + tRNA(Ser) → AMP + Diphosphate + L-Seryl-tRNA(Ser) | cytoplasm | 6.1.1.11 | serS | -
Seryl-tRNA synthetase (selenocystein) | ATP + L-Serine + tRNA(SeCys) → AMP + Diphosphate + L-Seryl-tRNA(Sec) | cytoplasm | 6.1.1.11 | serS | -
selenocysteine synthase | Selenophosphate + L-Seryl-tRNA(Sec) → H+ + Phosphate + L-Selenocysteinyl-tRNA(Sec) | cytoplasm | 2.9.1.1 | selA | -
Threonyl-tRNA synthetase | ATP + L-Threonine + tRNA(Thr) → AMP + Diphosphate + L-Threonyl-tRNA(Thr) | cytoplasm | 6.1.1.3 | thrS | -
Tryptophanyl-tRNA synthetase | ATP + tRNA(Trp) + L-Tryptophan → AMP + Diphosphate + L-Tryptophanyl-tRNA(Trp) | cytoplasm | 6.1.1.2 | trpS | -
tyrosyl-tRNA synthetase | ATP + tRNA(Tyr) + L-Tyrosine → AMP + Diphosphate + L-Tyrosyl-tRNA(Tyr) | cytoplasm | 6.1.1.1 | tyrS | -
Valyl-tRNA synthetase | ATP + tRNA(Val) + L-Valine → AMP + Diphosphate + L-Valyl-tRNA(Val) | cytoplasm | 6.1.1.9 | valS | -

Genes: alaS, argS, asnS, aspS, cysS, fmt, glnS, glyS, glyQ, hisS, ileS, leuS, lysU, lysS, metG, pheT, pheS, proS, selA, serS, thrS, trpS, tyrS, valS